Aminobenzoate degradation - Lacticaseibacillus rhamnosus LOCK900
KEGG pathway lro00627
Organism: Lacticaseibacillus rhamnosus LOCK900 (Prokaryotes > Bacteria > Bacilli > Lacticaseibacillus)
Projected from a reference pathway through KEGG orthologs, so not all of it need apply to this organism.
Class: Metabolism > Xenobiotics biodegradation and metabolism

Reactions
  Benzoyl phosphate => Benzoate. Benzoyl phosphate + H2O <=> Benzoate + Orthophosphate (R01421, EC 3.6.1.7). Catalysed by acylphosphatase: LOCK900_1666.
  Benzamide => Benzoate. Benzamide + H2O <=> Benzoate + Ammonia (R05590, EC 3.5.1.4). Catalysed by amidase: LOCK900_2254.
  Gallate => 1,2,3-Trihydroxybenzene. Gallate <=> 1,2,3-Trihydroxybenzene + CO2 (R03247, EC 4.1.1.59). Catalysed by gallate decarboxylase subunit C: LOCK900_2655; gallate decarboxylase subunit B: LOCK900_2656; gallate decarboxylase subunit D: LOCK900_2659.
